A KEGG organism pathway
Organism: Desulforamulus ruminis (Prokaryotes > Bacteria > Clostridia > Desulforamulus)
Projected from a reference pathway through KEGG orthologs, so not all of it need apply to this organism.

## Reaction sequence 1
1) alpha-D-Glucose => alpha-D-Glucose 6-phosphate. ATP + alpha-D-Glucose <=> ADP + alpha-D-Glucose 6-phosphate (R01786, EC 2.7.1.1). Catalysed by hexokinase: Desru_0609.
2) alpha-D-Glucose 6-phosphate <=> D-Fructose 6-phosphate (R13199, EC 5.3.1.9). Catalysed by glucose-6-phosphate isomerase: Desru_0728.
3) D-Fructose 6-phosphate => D-Fructose 1,6-bisphosphate. ATP + D-Fructose 6-phosphate <=> ADP + D-Fructose 1,6-bisphosphate (R00756, EC 2.7.1.11). Catalysed by 6-phosphofructokinase 1: Desru_1354; ATP-dependent phosphofructokinase / diphosphate-dependent phosphofructokinase: Desru_2175, Desru_3861.
4) D-Fructose 1,6-bisphosphate <=> Glycerone phosphate + D-Glyceraldehyde 3-phosphate (R01068, EC 4.1.2.13). Catalysed by fructose-bisphosphate aldolase, class II: Desru_3142, Desru_3713.
5) Glycerone phosphate <=> D-Glyceraldehyde 3-phosphate. D-Glyceraldehyde 3-phosphate <=> Glycerone phosphate (R01015, EC 5.3.1.1). Catalysed by triosephosphate isomerase (TIM): Desru_3597.
6) D-Glyceraldehyde 3-phosphate <=> 3-Phospho-D-glyceroyl phosphate. D-Glyceraldehyde 3-phosphate + Orthophosphate + NAD+ <=> 3-Phospho-D-glyceroyl phosphate + NADH + H+ (R01061, EC 1.2.1.12). Catalysed by glyceraldehyde 3-phosphate dehydrogenase (phosphorylating): Desru_2149, Desru_3599.
7) 3-Phospho-D-glyceroyl phosphate <=> 3-Phospho-D-glycerate. ATP + 3-Phospho-D-glycerate <=> ADP + 3-Phospho-D-glyceroyl phosphate (R01512, EC 2.7.2.3). Catalysed by phosphoglycerate kinase: Desru_3598.
8) 3-Phospho-D-glycerate <=> 2-Phospho-D-glycerate. 2-Phospho-D-glycerate <=> 3-Phospho-D-glycerate (R01518, EC 5.4.2.12). Catalysed by 2,3-bisphosphoglycerate-independent phosphoglycerate mutase: Desru_3596.
9) 2-Phospho-D-glycerate <=> Phosphoenolpyruvate. 2-Phospho-D-glycerate <=> Phosphoenolpyruvate + H2O (R00658, EC 4.2.1.11). Catalysed by enolase 1/2/3: Desru_3595.
10) Phosphoenolpyruvate => Pyruvate. ATP + Pyruvate <=> ADP + Phosphoenolpyruvate (R00200, EC 2.7.1.40). Catalysed by pyruvate kinase: Desru_1355.

## Reaction sequence 2 (genes listed for only part of it)
1) 2-Oxoglutarate + Enzyme N6-(lipoyl)lysine => [Dihydrolipoyllysine-residue succinyltransferase] S-succinyldihydrolipoyllysine. Reaction R00621 then R03316 or R01700. No gene is listed for this step.
2) [Dihydrolipoyllysine-residue succinyltransferase] S-succinyldihydrolipoyllysine => Succinyl-CoA + Enzyme N6-(dihydrolipoyl)lysine. Reaction R02570. No gene is listed for this step.
3) Enzyme N6-(dihydrolipoyl)lysine => Enzyme N6-(lipoyl)lysine. Enzyme N6-(dihydrolipoyl)lysine + NAD+ <=> Enzyme N6-(lipoyl)lysine + NADH + H+ (R07618, EC 1.8.1.4). Catalysed by dihydrolipoyl dehydrogenase: Desru_1663, Desru_2485, Desru_3401.
- Alternative to steps 1-2: 2-Oxoglutarate <=> Succinyl-CoA. 2 Reduced ferredoxin + Succinyl-CoA + CO2 + 2 H+ <=> 2 Oxidized ferredoxin + 2-Oxoglutarate + CoA (R01197, EC 1.2.7.11, 1.2.7.3). Catalysed by 2-oxoglutarate/2-oxoacid ferredoxin oxidoreductase subunit alpha: Desru_0099, Desru_2277, Desru_3047; 2-oxoglutarate/2-oxoacid ferredoxin oxidoreductase subunit beta: Desru_0100, Desru_2276, Desru_3046; 2-oxoglutarate ferredoxin oxidoreductase subunit delta: Desru_0102, Desru_2278, Desru_3048; 2-oxoglutarate ferredoxin oxidoreductase subunit gamma: Desru_0101, Desru_2275, Desru_3045.
4) Succinyl-CoA <=> Succinate. ATP + Succinate + CoA <=> ADP + Orthophosphate + Succinyl-CoA (R00405, EC 6.2.1.5). Catalysed by succinyl-CoA synthetase alpha subunit: Desru_2252, Desru_3837; succinyl-CoA synthetase beta subunit: Desru_2253, Desru_3836.
5) Succinate <=> Fumarate. Quinone + Succinate <=> Hydroquinone + Fumarate (R02164, EC 1.3.5.1). Catalysed by succinate dehydrogenase flavoprotein subunit: Desru_2006; succinate dehydrogenase iron-sulfur subunit: Desru_2007; succinate dehydrogenase cytochrome b subunit: Desru_2005.
6) Fumarate <=> (S)-Malate. (S)-Malate <=> Fumarate + H2O (R01082, EC 4.2.1.2). Catalysed by fumarate hydratase subunit alpha: Desru_2002; fumarate hydratase subunit beta: Desru_2003.
7) (S)-Malate <=> Oxaloacetate. (S)-Malate + NAD+ <=> Oxaloacetate + NADH + H+ (R00342, EC 1.1.1.37). Catalysed by malate dehydrogenase: Desru_2008.

## Reaction sequence 3
1) D-Fructose 6-phosphate + D-Glyceraldehyde 3-phosphate <=> D-Erythrose 4-phosphate + D-Xylulose 5-phosphate (R01067, EC 2.2.1.1). Catalysed by transketolase: Desru_3625, Desru_3626.
2) D-Erythrose 4-phosphate + D-Fructose 6-phosphate <=> Sedoheptulose 7-phosphate + D-Glyceraldehyde 3-phosphate. Sedoheptulose 7-phosphate + D-Glyceraldehyde 3-phosphate <=> D-Erythrose 4-phosphate + D-Fructose 6-phosphate (R08575, EC 2.2.1.2). Catalysed by transaldolase: Desru_3712.
3) Sedoheptulose 7-phosphate + D-Glyceraldehyde 3-phosphate <=> D-Ribose 5-phosphate + D-Xylulose 5-phosphate (R01641, EC 2.2.1.1). Catalysed by transketolase: Desru_3625, Desru_3626.
4) D-Xylulose 5-phosphate <=> D-Ribulose 5-phosphate. D-Ribulose 5-phosphate <=> D-Xylulose 5-phosphate (R01529, EC 5.1.3.1). Catalysed by ribulose-phosphate 3-epimerase: Desru_2302.
5) D-Ribulose 5-phosphate <=> D-Ribose 5-phosphate. D-Ribose 5-phosphate <=> D-Ribulose 5-phosphate (R01056, EC 5.3.1.6). Catalysed by ribose 5-phosphate isomerase B: Desru_3701.

## Reaction sequence 4
1) Glycine + Lipoylprotein <=> [Protein]-S8-aminomethyldihydrolipoyllysine + CO2 (R03425, EC 1.4.4.2). Catalysed by glycine cleavage system P protein (glycine dehydrogenase) subunit 1: Desru_3281; glycine cleavage system P protein (glycine dehydrogenase) subunit 2: Desru_3280.
2) [Protein]-S8-aminomethyldihydrolipoyllysine + Tetrahydrofolate <=> Dihydrolipoylprotein + 5,10-Methylenetetrahydrofolate + Ammonia (R04125, EC 2.1.2.10). Catalysed by glycine cleavage system T protein (aminomethyltransferase): Desru_3283.
3) Dihydrolipoylprotein => Lipoylprotein. Dihydrolipoylprotein + NAD+ <=> Lipoylprotein + NADH + H+ (R03815, EC 1.8.1.4). Catalysed by dihydrolipoyl dehydrogenase: Desru_1663, Desru_2485, Desru_3401.
4) From the substrate of step 2: Glycine + Tetrahydrofolate => Ammonia + 5,10-Methylenetetrahydrofolate. Glycine + Tetrahydrofolate + NAD+ <=> 5,10-Methylenetetrahydrofolate + Ammonia + CO2 + NADH + H+ (R01221, EC 1.4.1.27). Catalysed by glycine cleavage system P protein (glycine dehydrogenase) subunit 1: Desru_3281; glycine cleavage system P protein (glycine dehydrogenase) subunit 2: Desru_3280; dihydrolipoyl dehydrogenase: Desru_1663, Desru_2485, Desru_3401; glycine cleavage system T protein (aminomethyltransferase): Desru_3283; glycine cleavage system H protein: Desru_1660, Desru_2481, Desru_3282.

## Reaction sequence 5
1) L-Serine => O-Acetyl-L-serine. L-Serine + Acetyl-CoA <=> O-Acetyl-L-serine + CoA (R00586, EC 2.3.1.30). Catalysed by serine O-acetyltransferase: Desru_0274.
2) O-Acetyl-L-serine + Hydrogen sulfide => L-Cysteine. O-Acetyl-L-serine + Hydrogen sulfide <=> L-Cysteine + Acetate (R00897, EC 2.5.1.47). Catalysed by cysteine synthase: Desru_0759, Desru_2656.

## Reaction sequence 6
1) Acetyl-CoA <=> Acetyl phosphate. Acetyl-CoA + Orthophosphate <=> CoA + Acetyl phosphate (R00230, EC 2.3.1.8). Catalysed by putative phosphotransacetylase: Desru_1704.
2) Acetyl phosphate <=> Acetate. ATP + Acetate <=> ADP + Acetyl phosphate (R00315, EC 2.7.2.1). Catalysed by acetate kinase: Desru_1705.

## Reaction sequence 7 (genes listed for only part of it)
1) CO2 + D-Ribulose 1,5-bisphosphate => 3-Phospho-D-glycerate. Reaction R00024. No gene is listed for this step.
2) 3-Phospho-D-glycerate <=> 3-Phospho-D-glyceroyl phosphate. Reaction R01512 (Desru_3598), as in step 7 of reaction sequence 1.
3) 3-Phospho-D-glyceroyl phosphate <=> D-Glyceraldehyde 3-phosphate. Reaction R01061 (Desru_2149, Desru_3599), as in step 6 of reaction sequence 1.
4) D-Glyceraldehyde 3-phosphate <=> Glycerone phosphate. Reaction R01015 (Desru_3597), as in step 5 of reaction sequence 1.
5) D-Glyceraldehyde 3-phosphate + Glycerone phosphate <=> D-Fructose 1,6-bisphosphate. Reaction R01068 (Desru_3142, Desru_3713), as in step 4 of reaction sequence 1.
6) D-Fructose 1,6-bisphosphate => D-Fructose 6-phosphate. D-Fructose 1,6-bisphosphate + H2O <=> D-Fructose 6-phosphate + Orthophosphate (R00762, EC 3.1.3.11). Catalysed by fructose-1,6-bisphosphatase II: Desru_2666.
7) D-Fructose 6-phosphate + D-Glyceraldehyde 3-phosphate <=> D-Erythrose 4-phosphate + D-Xylulose 5-phosphate. Reaction R01067 (Desru_3625, Desru_3626), as in step 1 of reaction sequence 3.
8) D-Erythrose 4-phosphate + Glycerone phosphate => Sedoheptulose 1,7-bisphosphate. Sedoheptulose 1,7-bisphosphate <=> Glycerone phosphate + D-Erythrose 4-phosphate (R01829, EC 4.1.2.13). Catalysed by fructose-bisphosphate aldolase, class II: Desru_3142, Desru_3713.
9) From the product of step 7: D-Erythrose 4-phosphate + D-Fructose 6-phosphate <=> Sedoheptulose 7-phosphate + D-Glyceraldehyde 3-phosphate. Reaction R08575 (Desru_3712), as in step 2 of reaction sequence 3.
10) From the product of step 8: Sedoheptulose 1,7-bisphosphate => Sedoheptulose 7-phosphate. Reaction R01845. No gene is listed for this step.
11) Sedoheptulose 7-phosphate + D-Glyceraldehyde 3-phosphate <=> D-Ribose 5-phosphate + D-Xylulose 5-phosphate. Reaction R01641 (Desru_3625, Desru_3626), as in step 3 of reaction sequence 3.
12) D-Ribose 5-phosphate <=> D-Ribulose 5-phosphate. Reaction R01056 (Desru_3701), as in step 5 of reaction sequence 3.
13) From the product of step 11: D-Xylulose 5-phosphate <=> D-Ribulose 5-phosphate. Reaction R01529 (Desru_2302), as in step 4 of reaction sequence 3.
14) D-Ribulose 5-phosphate => D-Ribulose 1,5-bisphosphate. Reaction R01523. No gene is listed for this step.

## Reaction sequence 8 (genes listed for only part of it)
1) CO2 <=> CO. CO + H2O + 2 Oxidized ferredoxin <=> CO2 + 2 Reduced ferredoxin + 2 H+ (R07157, EC 1.2.7.4). Catalysed by anaerobic carbon-monoxide dehydrogenase catalytic subunit: Desru_0859, Desru_3320.
2) From the substrate of step 1: CO2 => Formate. Reaction R00134 or R12754. No gene is listed for this step.
3) Formate + Tetrahydrofolate => 10-Formyltetrahydrofolate. Tetrahydrofolate + Formate + ATP <=> ADP + Orthophosphate + 10-Formyltetrahydrofolate (R00943, EC 6.3.4.3). Catalysed by formate--tetrahydrofolate ligase: Desru_0201.
4) 10-Formyltetrahydrofolate => 5,10-Methenyltetrahydrofolate. 5,10-Methenyltetrahydrofolate + H2O <=> 10-Formyltetrahydrofolate + H+ (R01655, EC 3.5.4.9). Catalysed by methylenetetrahydrofolate dehydrogenase (NADP+) / methenyltetrahydrofolate cyclohydrolase: Desru_3073; methenyltetrahydrofolate cyclohydrolase: Desru_3072.
5) 5,10-Methenyltetrahydrofolate => 5,10-Methylenetetrahydrofolate. 5,10-Methylenetetrahydrofolate + NADP+ <=> 5,10-Methenyltetrahydrofolate + NADPH (R01220, EC 1.5.1.5). Catalysed by methylenetetrahydrofolate dehydrogenase (NADP+) / methenyltetrahydrofolate cyclohydrolase: Desru_3073.
6) 5,10-Methylenetetrahydrofolate => 5-Methyltetrahydrofolate. 5-Methyltetrahydrofolate + NAD+ <=> 5,10-Methylenetetrahydrofolate + NADH + H+ (R07168, EC 1.5.1.54). Catalysed by methylenetetrahydrofolate reductase (NADH): Desru_1565.
7) CO + 5-Methyltetrahydrofolate => Tetrahydrofolate + Acetyl-CoA. Reaction R02289 then R08433 or R10243. No gene is listed for this step.

## Reaction sequence 9 (genes listed for only part of it)
1) D-Gluconic acid => 2-Dehydro-3-deoxy-D-gluconate. Reaction R01538. No gene is listed for this step.
2) 2-Dehydro-3-deoxy-D-gluconate => 2-Dehydro-3-deoxy-6-phospho-D-gluconate. ATP + 2-Dehydro-3-deoxy-D-gluconate <=> ADP + 2-Dehydro-3-deoxy-6-phospho-D-gluconate (R01541, EC 2.7.1.45). Catalysed by 2-dehydro-3-deoxygluconokinase: Desru_2416.
3) 2-Dehydro-3-deoxy-6-phospho-D-gluconate <=> D-Glyceraldehyde 3-phosphate + Pyruvate (R05605, EC 4.1.2.14). Catalysed by 2-dehydro-3-deoxyphosphogluconate aldolase / (4S)-4-hydroxy-2-oxoglutarate aldolase: Desru_2415, Desru_2417.
4) D-Glyceraldehyde 3-phosphate <=> 3-Phospho-D-glyceroyl phosphate. Reaction R01061 (Desru_2149, Desru_3599), as in step 6 of reaction sequence 1.
5) 3-Phospho-D-glyceroyl phosphate <=> 3-Phospho-D-glycerate. Reaction R01512 (Desru_3598), as in step 7 of reaction sequence 1.

## Reaction sequence 10 (genes listed for only part of it)
1) 3-Phospho-D-glycerate => 3-Phosphonooxypyruvate. 3-Phospho-D-glycerate + NAD+ <=> 3-Phosphonooxypyruvate + NADH + H+ (R01513, EC 1.1.1.95). Catalysed by D-3-phosphoglycerate dehydrogenase / 2-oxoglutarate reductase: Desru_0022, Desru_2414.
2) 3-Phosphonooxypyruvate => O-Phospho-L-serine. Reaction R04173. No gene is listed for this step.
3) O-Phospho-L-serine => L-Serine. O-Phospho-L-serine + H2O <=> L-Serine + Orthophosphate (R00582, EC 3.1.3.3). Catalysed by phosphoserine phosphatase: Desru_1955.

## Further reactions
- Acetyl-CoA => Malonyl-CoA. ATP + Acetyl-CoA + HCO3- <=> ADP + Orthophosphate + Malonyl-CoA (R00742, EC 6.4.1.2). Catalysed by acetyl-CoA carboxylase, biotin carboxylase subunit: Desru_3081; acetyl-CoA carboxylase carboxyl transferase subunit alpha: Desru_1353; acetyl-CoA carboxylase carboxyl transferase subunit beta: Desru_1352.
- Acetyl-CoA <=> Pyruvate. 2 Reduced ferredoxin + Acetyl-CoA + CO2 + 2 H+ <=> 2 Oxidized ferredoxin + Pyruvate + CoA (R01196, EC 1.2.7.11). Catalysed by 2-oxoglutarate/2-oxoacid ferredoxin oxidoreductase subunit alpha: Desru_0099, Desru_2277, Desru_3047; 2-oxoglutarate/2-oxoacid ferredoxin oxidoreductase subunit beta: Desru_0100, Desru_2276, Desru_3046.
- Pyruvate => Phosphoenolpyruvate. ATP + Pyruvate + Orthophosphate <=> AMP + Phosphoenolpyruvate + Diphosphate (R00206, EC 2.7.9.1). Catalysed by pyruvate, orthophosphate dikinase: Desru_1163.
- Hydrogen peroxide => Oxygen. 2 Hydrogen peroxide <=> Oxygen + 2 H2O (R00009, EC 1.11.1.6). Catalysed by catalase: Desru_1398.
- Glycine => L-Serine. 5,10-Methylenetetrahydrofolate + Glycine + H2O <=> Tetrahydrofolate + L-Serine (R00945, EC 2.1.2.1). Catalysed by glycine hydroxymethyltransferase: Desru_3402, Desru_3700.
- (S)-Malate <=> Pyruvate. (S)-Malate + NAD+ <=> Pyruvate + CO2 + NADH + H+ (R00214, EC 1.1.1.38). Catalysed by malate dehydrogenase (oxaloacetate-decarboxylating): Desru_0595.
- CO2 <=> Formylmethanofuran. Formylmethanofuran + 2 Oxidized ferredoxin + H2O <=> Methanofuran + 2 Reduced ferredoxin + CO2 + 2 H+ (R03015, EC 1.2.7.12). Catalysed by formylmethanofuran dehydrogenase subunit E: Desru_1712.
- Coenzyme M 7-mercaptoheptanoylthreonine-phosphate heterodisulfide => Coenzyme B + Coenzyme M. Coenzyme B + Coenzyme M + 2 Oxidized ferredoxin <=> Coenzyme M 7-mercaptoheptanoylthreonine-phosphate heterodisulfide + 2 Reduced ferredoxin + 2 H+ (R11931, EC 1.8.7.3). Catalysed by heterodisulfide reductase subunit A2: Desru_0205, Desru_0212, Desru_2697, Desru_2698; heterodisulfide reductase subunit B2: Desru_2699, Desru_3379; heterodisulfide reductase subunit C2: Desru_2700, Desru_3380.
- Coenzyme M 7-mercaptoheptanoylthreonine-phosphate heterodisulfide => Coenzyme B + Coenzyme M. Coenzyme B + Coenzyme M + 2 Coenzyme F420 + 2 Reduced ferredoxin + 2 H+ <=> Coenzyme M 7-mercaptoheptanoylthreonine-phosphate heterodisulfide + 2 Reduced coenzyme F420 + 2 Oxidized ferredoxin (R11928, EC 1.8.98.4). Catalysed by heterodisulfide reductase subunit A2: Desru_0205, Desru_0212, Desru_2697, Desru_2698; heterodisulfide reductase subunit B2: Desru_2699, Desru_3379; heterodisulfide reductase subunit C2: Desru_2700, Desru_3380.
- Coenzyme M 7-mercaptoheptanoylthreonine-phosphate heterodisulfide => Coenzyme B + Coenzyme M. Coenzyme B + Coenzyme M + 2 Reduced ferredoxin + 2 H+ <=> Coenzyme M 7-mercaptoheptanoylthreonine-phosphate heterodisulfide + 2 Oxidized ferredoxin + 2 Hydrogen (R11943, EC 1.8.98.5). Catalysed by heterodisulfide reductase subunit A2: Desru_0205, Desru_0212, Desru_2697, Desru_2698; heterodisulfide reductase subunit B2: Desru_2699, Desru_3379; heterodisulfide reductase subunit C2: Desru_2700, Desru_3380; F420-non-reducing hydrogenase iron-sulfur subunit: Desru_0207, Desru_0214, Desru_2696.
- Coenzyme M 7-mercaptoheptanoylthreonine-phosphate heterodisulfide => Coenzyme B + Coenzyme M. Coenzyme B + Coenzyme M + 2 Reduced ferredoxin + 2 CO2 + 2 H+ <=> Coenzyme M 7-mercaptoheptanoylthreonine-phosphate heterodisulfide + 2 Oxidized ferredoxin + 2 Formate (R11944, EC 1.8.98.6). Catalysed by formate dehydrogenase (coenzyme F420) beta subunit: Desru_0208, Desru_0215, Desru_2695; heterodisulfide reductase subunit A2: Desru_0205, Desru_0212, Desru_2697, Desru_2698; heterodisulfide reductase subunit B2: Desru_2699, Desru_3379; heterodisulfide reductase subunit C2: Desru_2700, Desru_3380; F420-non-reducing hydrogenase iron-sulfur subunit: Desru_0207, Desru_0214, Desru_2696.
- Acetate => Acetyl-CoA. ATP + Acetate + CoA <=> AMP + Diphosphate + Acetyl-CoA (R00235, EC 6.2.1.1). Catalysed by acetyl-CoA synthetase: Desru_0761, Desru_1440.
- D-arabino-Hex-3-ulose 6-phosphate <=> D-Fructose 6-phosphate (R05339, EC 5.3.1.27). Catalysed by 6-phospho-3-hexuloisomerase: Desru_3129.
- Oxaloacetate => Phosphoenolpyruvate. ATP + Oxaloacetate <=> ADP + Phosphoenolpyruvate + CO2 (R00341, EC 4.1.1.49). Catalysed by phosphoenolpyruvate carboxykinase (ATP): Desru_2004.
- Isocitrate <=> 2-Oxoglutarate. Isocitrate + NAD+ <=> 2-Oxoglutarate + CO2 + NADH + H+ (R00709, EC 1.1.1.41). Catalysed by isocitrate dehydrogenase (NAD+): Desru_1310.
- D-Ribose 5-phosphate <=> 5-Phospho-alpha-D-ribose 1-diphosphate. ATP + D-Ribose 5-phosphate <=> AMP + 5-Phospho-alpha-D-ribose 1-diphosphate (R01049, EC 2.7.6.1). Catalysed by ribose-phosphate pyrophosphokinase: Desru_0169.
- 2-Oxoglutarate <=> L-Glutamate. L-Glutamate + NADP+ + H2O <=> 2-Oxoglutarate + Ammonia + NADPH + H+ (R00248, EC 1.4.1.3). Catalysed by glutamate dehydrogenase (NAD(P)+): Desru_0556.
- L-Glutamate => L-threo-3-Methylaspartate. L-threo-3-Methylaspartate <=> L-Glutamate (R00262, EC 5.4.99.1). Catalysed by methylaspartate mutase sigma subunit: Desru_0924; methylaspartate mutase epsilon subunit: Desru_0926.
- L-threo-3-Methylaspartate => Mesaconate. L-threo-3-Methylaspartate <=> Mesaconate + Ammonia (R03696, EC 4.3.1.2). Catalysed by methylaspartate ammonia-lyase: Desru_0927.
- D-Glyceraldehyde => D-Glycerate. D-Glyceraldehyde + H2O + Oxidized ferredoxin <=> D-Glycerate + H+ + Reduced ferredoxin (R08571, EC 1.2.7.5). Catalysed by aldehyde:ferredoxin oxidoreductase: Desru_1387.
- Pyruvate => Acetyl-CoA. Pyruvate + CoA + NAD+ <=> Acetyl-CoA + CO2 + NADH + H+ (R00209, EC 1.2.1.104). Catalysed by dihydrolipoyl dehydrogenase: Desru_1663, Desru_2485, Desru_3401.
- 4-Hydroxybutanoic acid <=> 4-Hydroxybutyryl-CoA. 4-Hydroxybutanoic acid + Acetyl-CoA <=> 4-Hydroxybutyryl-CoA + Acetate (R05336, EC 2.8.3.-). Catalysed by 4-hydroxybutyrate CoA-transferase: Desru_2682.
- 2-Oxoglutarate => Succinyl-CoA. 2-Oxoglutarate + CoA + NAD+ <=> Succinyl-CoA + CO2 + NADH + H+ (R08549, EC 1.2.1.105). Catalysed by dihydrolipoyl dehydrogenase: Desru_1663, Desru_2485, Desru_3401.
- alpha-D-Glucose 6-phosphate <=> beta-D-Fructose 6-phosphate (R02740, EC 5.3.1.9). Catalysed by glucose-6-phosphate isomerase: Desru_0728.
- L-Serine => Ammonia + Pyruvate. L-Serine <=> Pyruvate + Ammonia (R00220, EC 4.3.1.17, 4.3.1.19). Catalysed by L-serine dehydratase: Desru_2830, Desru_2831; threonine dehydratase: Desru_0166.
- Formylmethanofuran => Formate. Formylmethanofuran + H2O <=> Formate + Methanofuran (R08060, EC 1.2.7.12). Catalysed by formylmethanofuran dehydrogenase subunit E: Desru_1712.
- Formate => CO2. Formate + NAD+ <=> H+ + CO2 + NADH (R00519, EC 1.17.1.9). Catalysed by formate dehydrogenase major subunit: Desru_0422, Desru_0423, Desru_3010, Desru_3011, Desru_3196; formate dehydrogenase iron-sulfur subunit: Desru_0424, Desru_2601, Desru_3009, Desru_3432.
- Formate => CO2. Formate + Coenzyme F420 <=> CO2 + Reduced coenzyme F420 (R10797, EC 1.17.98.3). Catalysed by formate dehydrogenase (coenzyme F420) beta subunit: Desru_0208, Desru_0215, Desru_2695.
- Formaldehyde => Formate. S-(Hydroxymethyl)glutathione + NAD+ <=> S-Formylglutathione + NADH + H+ (R06983, EC 1.1.1.284). Catalysed by S-(hydroxymethyl)glutathione dehydrogenase / alcohol dehydrogenase: Desru_2528.

The pathway described above: Carbon metabolism - Desulforamulus ruminis
KEGG pathway dru01200
Class: Pathway map

Carbon metabolism is the most basic aspect of life. This map presents an overall view of central carbon metabolism, where the number of carbons is shown for each compound denoted by a circle, excluding a cofactor (CoA, CoM, THF, or THMPT) that is replaced by an asterisk. The map contains carbon utilization pathways of glycolysis (map00010), pentose phosphate pathway (map00030), and citrate cycle (map00020), and six known carbon fixation pathways (map00710 and map00720) as well as some pathways of methane metabolism (map00680). The six carbon fixation pathways are: (1) reductive pentose phosphate cycle (Calvin cycle) in plants and cyanobacteria that perform oxygenic photosynthesis, (2) reductive citrate cycle in photosynthetic green sulfur bacteria and some chemolithoautotrophs, (3) 3-hydroxypropionate bi-cycle in photosynthetic green nonsulfur bacteria, two variants of 4-hydroxybutyrate pathways in Crenarchaeota called (4) hydroxypropionate-hydroxybutyrate cycle and (5) dicarboxylate-hydroxybutyrate cycle, and (6) reductive acetyl-CoA pathway in methanogenic bacteria.

## Modules complete in this genome
- Cysteine biosynthesis, serine => cysteine (M00021)
- Citrate cycle, second carbon oxidation, 2-oxoglutarate => oxaloacetate (M00011)
- Glycolysis, core module involving three-carbon compounds (M00002)
- PRPP biosynthesis, ribose-5P => PRPP (M00005)
- Glycolysis (Embden-Meyerhof pathway), glucose => pyruvate (M00001)
- Pentose phosphate pathway, non-oxidative phase, fructose-6P => ribose-5P (M00007)
- Glycine cleavage system (M00621)
- Phosphate acetyltransferase-acetate kinase pathway, acetyl-CoA => acetate (M00579)
